One subsystem of Path2Models BMID000000142554, a genome-scale metabolic model of Chroococcidiopsis thermalis PCC 7203: 1 reaction and 1 gene.
The model assigns no subsystems; reactions are grouped by the KEGG pathway of their KEGG reaction, so a group may be only a fragment of its pathway. Arrows are two-way because the pipeline did not curate directions.

1. delta2-isopentenyl-diphosphate:tRNA isopentenyltransferase, EC 2.5.1.75, 2.5.1.8
   Dimethylallyl diphosphate + polynucleotide ⇌ diphosphate(3-) + tRNA containing 6-isopentenyladenosine  (intracellular)
   Genes: Chro_0313

Subsystem: Zeatin biosynthesis